Nucleotides in Streptomyces coelicolor A3(2)
Subsystem of iMK1208 (Sco-GEM), a genome-scale metabolic model of Streptomyces coelicolor A3(2). It holds 4 reactions and 1 gene.
The model file names no subsystems; reactions are grouped by the subsystem or pathway that their identifiers have in BiGG, VMH, KEGG or MetaCyc, so a group may be only a fragment of its pathway.

1. 5'-nucleotidase (UMP) (NTD2e), EC 3.1.3.5
   H2O + UMP -> Phosphate + Uridine  (extracellular)
   Genes: SCO4152

2. 5'-nucleotidase (CMP) (NTD4e), EC 3.1.3.5, 3.1.3.91
   CMP + H2O -> Cytidine + Phosphate  (extracellular)
   Genes: SCO4152

3. 5'-nucleotidase (AMP) (NTD7e), EC 3.1.3.5
   AMP + H2O -> Adenosine + Phosphate  (extracellular)
   Genes: SCO4152

4. 5'-nucleotidase (GMP) (NTD9e), EC 3.1.3.5
   GMP + H2O -> Guanosine + Phosphate  (extracellular)
   Genes: SCO4152